One subsystem of KBase model GCF_001483385.1, a genome-scale metabolic model of Tenacibaculum dicentrarchi: 7 reactions and 10 genes.
The model file names no subsystems; reactions are grouped by the subsystem or pathway that their identifiers have in BiGG, VMH, KEGG or MetaCyc, so a group may be only a fragment of its pathway.

1. (S)-1-pyrroline-5-carboxylate:NAD+ oxidoreductase, EC 1.5.1.12
   2 H2O + NAD + 1-Pyrroline-5-carboxylate <-> NADH + L-Glutamate + H+  (cytosol)
   Genes: AUW17_RS12145

2. L-glutamine:D-fructose-6-phosphate isomerase (deaminating), EC 2.6.1.16
   L-Glutamine + D-fructose-6-phosphate <-> L-Glutamate + D-Glucosamine phosphate  (cytosol)
   Genes: AUW17_RS11595

3. L-Glutamate:ammonia ligase (ADP-forming), EC 6.3.1.2
   ATP + NH3 + L-Glutamate -> ADP + Phosphate + L-Glutamine + H+  (cytosol)
   Genes: AUW17_RS09570 or AUW17_RS09575

4. L-aspartate:L-glutamine amido-ligase (AMP-forming), EC 6.3.5.4
   H2O + ATP + L-Aspartate + L-Glutamine -> PPi + AMP + L-Glutamate + 2 H+ + L-Asparagine  (cytosol)
   Genes: AUW17_RS09805

5. L-Glutamate:NADP+ oxidoreductase (deaminating), EC 1.4.1.3, 1.4.1.4
   H2O + NADP + L-Glutamate <-> NADPH + NH3 + 2-Oxoglutarate + H+  (cytosol)
   Genes: AUW17_RS11610

6. L-Aspartate:2-oxoglutarate aminotransferase, EC 2.6.1.1
   2-Oxoglutarate + L-Aspartate <-> L-Glutamate + Oxaloacetate  (cytosol)
   Genes: AUW17_RS12190 and AUW17_RS06785 and AUW17_RS02205

7. L-Alanine:NAD+ oxidoreductase (deaminating), EC 1.4.1.1
   H2O + NAD + L-Alanine <-> NADH + NH3 + Pyruvate + H+  (cytosol)
   Genes: AUW17_RS04990

Subsystem: Alanine, aspartate and glutamate metabolism